A KEGG organism pathway
Organism: Chryseobacterium sp. PCH239 (Prokaryotes > Bacteria > Bacteroidota > Chryseobacterium)
The steps and any description are KEGG's general ones. This genome's genes are matched to them by orthology.

Reaction sequence 1 (genes listed for only part of it):
(1) GTP => Formamidopyrimidine nucleoside triphosphate. GTP + H2O <=> Formamidopyrimidine nucleoside triphosphate (R00428, EC 3.5.4.16). Catalysed by GTP cyclohydrolase IA: folE (KBP46_12195).
(2) Formamidopyrimidine nucleoside triphosphate => 2,5-Diaminopyrimidine nucleoside triphosphate. Formamidopyrimidine nucleoside triphosphate + H2O <=> 2,5-Diaminopyrimidine nucleoside triphosphate + Formate (R05046, EC 3.5.4.16). Catalysed by GTP cyclohydrolase IA: folE.
(3) 2,5-Diaminopyrimidine nucleoside triphosphate <=> 2,5-Diamino-6-(5'-triphosphoryl-3',4'-trihydroxy-2'-oxopentyl)-amino-4-oxopyrimidine (R05048, EC 3.5.4.16). Catalysed by GTP cyclohydrolase IA: folE.
(4) 2,5-Diamino-6-(5'-triphosphoryl-3',4'-trihydroxy-2'-oxopentyl)-amino-4-oxopyrimidine => 7,8-Dihydroneopterin 3'-triphosphate. 7,8-Dihydroneopterin 3'-triphosphate + H2O <=> 2,5-Diamino-6-(5'-triphosphoryl-3',4'-trihydroxy-2'-oxopentyl)-amino-4-oxopyrimidine (R04639, EC 3.5.4.16). Catalysed by GTP cyclohydrolase IA: folE.
(5) 7,8-Dihydroneopterin 3'-triphosphate => Dihydroneopterin phosphate. Reaction R04638. No gene is listed for this step.
(6) Dihydroneopterin phosphate => 7,8-Dihydroneopterin. Reaction R04621. No gene is listed for this step.
Alternative to steps 5-6: 7,8-Dihydroneopterin 3'-triphosphate => 7,8-Dihydroneopterin. 7,8-Dihydroneopterin 3'-triphosphate + 3 H2O <=> 7,8-Dihydroneopterin + 3 Orthophosphate (R04620, EC 3.1.3.1). Catalysed by alkaline phosphatase: KBP46_02740, KBP46_17145; alkaline phosphatase D: KBP46_11000.
(7) 7,8-Dihydroneopterin => 6-(Hydroxymethyl)-7,8-dihydropterin. 7,8-Dihydroneopterin <=> Glycolaldehyde + 6-(Hydroxymethyl)-7,8-dihydropterin (R03504, EC 4.1.2.25). Catalysed by 7,8-dihydroneopterin aldolase/epimerase/oxygenase: folB (KBP46_18920).
(8) 6-(Hydroxymethyl)-7,8-dihydropterin => 6-Hydroxymethyl-7,8-dihydropterin diphosphate. ATP + 6-(Hydroxymethyl)-7,8-dihydropterin <=> AMP + 6-Hydroxymethyl-7,8-dihydropterin diphosphate (R03503, EC 2.7.6.3). Catalysed by 2-amino-4-hydroxy-6-hydroxymethyldihydropteridine diphosphokinase: folK (KBP46_19120).
(9) From the product of step 7: 6-(Hydroxymethyl)-7,8-dihydropterin => Dihydropteroate. 6-(Hydroxymethyl)-7,8-dihydropterin + 4-Aminobenzoate <=> Dihydropteroate + H2O (R03066, EC 2.5.1.15). Catalysed by dihydropteroate synthase: folP (KBP46_07915).
(10) From the product of step 8: 6-Hydroxymethyl-7,8-dihydropterin diphosphate => Dihydropteroate. 6-Hydroxymethyl-7,8-dihydropterin diphosphate + 4-Aminobenzoate <=> Diphosphate + Dihydropteroate (R03067, EC 2.5.1.15). Catalysed by dihydropteroate synthase: folP.
(11) Dihydropteroate => Dihydrofolate. ATP + Dihydropteroate + L-Glutamate <=> ADP + Orthophosphate + Dihydrofolate (R02237, EC 6.3.2.12, 6.3.2.17). Catalysed by dihydrofolate synthase / folylpolyglutamate synthase: KBP46_14880.
(12) Dihydrofolate <=> Tetrahydrofolate. Tetrahydrofolate + NAD+ <=> Dihydrofolate + NADH + H+ (R00936, EC 1.5.1.3). Catalysed by dihydrofolate reductase: KBP46_11365. Alternatively: Tetrahydrofolate + NADP+ <=> Dihydrofolate + NADPH + H+ (R00939, EC 1.5.1.3). Catalysed by dihydrofolate reductase: KBP46_11365.

Reaction sequence 2:
(1) UMP <=> UDP. ATP + UMP <=> ADP + UDP (R00158, EC 2.7.4.22). Catalysed by uridylate kinase: KBP46_04525.
(2) UDP <=> UTP. ATP + UDP <=> ADP + UTP (R00156, EC 2.7.4.6). Catalysed by nucleoside-diphosphate kinase: KBP46_05370.
(3) UTP => CTP. ATP + UTP + Ammonia <=> ADP + Orthophosphate + CTP (R00571, EC 6.3.4.2). Catalysed by CTP synthase: KBP46_18490. Alternatively: ATP + UTP + L-Glutamine + H2O <=> ADP + Orthophosphate + CTP + L-Glutamate (R00573, EC 6.3.4.2). Catalysed by CTP synthase: KBP46_18490.
(4) CTP <=> CDP. ATP + CDP <=> ADP + CTP (R00570, EC 2.7.4.6). Catalysed by nucleoside-diphosphate kinase: KBP46_05370.

Reaction sequence 3:
(1) L-Valine <=> 3-Methyl-2-oxobutanoic acid. L-Valine + 2-Oxoglutarate <=> 3-Methyl-2-oxobutanoic acid + L-Glutamate (R01214, EC 2.6.1.42). Catalysed by branched-chain amino acid aminotransferase: KBP46_05320, ilvE (KBP46_07910).
(2) 3-Methyl-2-oxobutanoic acid => 2-Dehydropantoate. 5,10-Methylenetetrahydrofolate + 3-Methyl-2-oxobutanoic acid + H2O <=> Tetrahydrofolate + 2-Dehydropantoate (R01226, EC 2.1.2.11). Catalysed by 3-methyl-2-oxobutanoate hydroxymethyltransferase: panB (KBP46_16550).
(3) 2-Dehydropantoate => (R)-Pantoate. (R)-Pantoate + NADP+ <=> 2-Dehydropantoate + NADPH + H+ (R02472, EC 1.1.1.169). Catalysed by 2-dehydropantoate 2-reductase: KBP46_05800.
(4) New starting compound: L-Aspartate => beta-Alanine. L-Aspartate <=> beta-Alanine + CO2 (R00489, EC 4.1.1.11). Catalysed by aspartate 1-decarboxylase: KBP46_19595.
(5) (R)-Pantoate + beta-Alanine => Pantothenate. ATP + (R)-Pantoate + beta-Alanine <=> AMP + Diphosphate + Pantothenate (R02473, EC 6.3.2.1). Catalysed by pantoate--beta-alanine ligase: KBP46_10380.

Reaction sequence 4:
(1) Pantothenate => D-4'-Phosphopantothenate. ATP + Pantothenate <=> ADP + D-4'-Phosphopantothenate (R03018, EC 2.7.1.33). Catalysed by type III pantothenate kinase: KBP46_14005.
(2) D-4'-Phosphopantothenate => (R)-4'-Phosphopantothenoyl-L-cysteine. CTP + D-4'-Phosphopantothenate + L-Cysteine <=> CMP + Diphosphate + (R)-4'-Phosphopantothenoyl-L-cysteine (R04231, EC 6.3.2.5). Catalysed by phosphopantothenoylcysteine decarboxylase / phosphopantothenate---cysteine ligase: coaBC (KBP46_16195).
(3) (R)-4'-Phosphopantothenoyl-L-cysteine => Pantetheine 4'-phosphate. (R)-4'-Phosphopantothenoyl-L-cysteine <=> Pantetheine 4'-phosphate + CO2 (R03269, EC 4.1.1.36). Catalysed by phosphopantothenoylcysteine decarboxylase / phosphopantothenate---cysteine ligase: coaBC.
(4) Pantetheine 4'-phosphate => Dephospho-CoA. ATP + Pantetheine 4'-phosphate <=> Diphosphate + Dephospho-CoA (R03035, EC 2.7.7.3). Catalysed by pantetheine-phosphate adenylyltransferase: coaD (KBP46_11350).
(5) Dephospho-CoA => CoA. ATP + Dephospho-CoA <=> ADP + CoA (R00130, EC 2.7.1.24). Catalysed by dephospho-CoA kinase: KBP46_17825.

Reaction sequence 5:
(1) Pimeloyl-[acyl-carrier protein] => 8-Amino-7-oxononanoate. Pimeloyl-[acyl-carrier protein] + L-Alanine <=> 8-Amino-7-oxononanoate + Acyl-carrier protein + CO2 (R10124, EC 2.3.1.47). Catalysed by 8-amino-7-oxononanoate synthase: KBP46_03075.
(2) New starting compound: Pimeloyl-CoA => 8-Amino-7-oxononanoate. Pimeloyl-CoA + L-Alanine <=> 8-Amino-7-oxononanoate + CoA + CO2 (R03210, EC 2.3.1.47). Catalysed by 8-amino-7-oxononanoate synthase: KBP46_03075.
(3) 8-Amino-7-oxononanoate => 7,8-Diaminononanoate. S-Adenosyl-L-methionine + 8-Amino-7-oxononanoate <=> S-Adenosyl-4-methylthio-2-oxobutanoate + 7,8-Diaminononanoate (R03231, EC 2.6.1.62). Catalysed by adenosylmethionine---8-amino-7-oxononanoate aminotransferase: bioA (KBP46_03060).
(4) 7,8-Diaminononanoate => Dethiobiotin. ATP + 7,8-Diaminononanoate + CO2 <=> ADP + Orthophosphate + Dethiobiotin (R03182, EC 6.3.3.3). Catalysed by dethiobiotin synthetase: bioD (KBP46_03070).
(5) Dethiobiotin => Biotin. Dethiobiotin + Sulfur donor + 2 S-Adenosyl-L-methionine + 2 e- + 2 H+ <=> Biotin + 2 L-Methionine + 2 5'-Deoxyadenosine (R01078, EC 2.8.1.6). Catalysed by biotin synthase: bioB (KBP46_03065).

Reaction sequence 6:
(1) IMP => N6-(1,2-Dicarboxyethyl)-AMP. GTP + IMP + L-Aspartate <=> GDP + Orthophosphate + N6-(1,2-Dicarboxyethyl)-AMP (R01135, EC 6.3.4.4). Catalysed by adenylosuccinate synthase: KBP46_08750, KBP46_15215, KBP46_17725.
(2) N6-(1,2-Dicarboxyethyl)-AMP => AMP. N6-(1,2-Dicarboxyethyl)-AMP <=> Fumarate + AMP (R01083, EC 4.3.2.2). Catalysed by adenylosuccinate lyase: KBP46_00340.
(3) AMP => ADP. ATP + AMP <=> 2 ADP (R00127, EC 2.7.4.3). Catalysed by adenylate kinase: KBP46_08780.
(4) ADP => ATP. ATP + NDP <=> ADP + Nucleoside triphosphate (R00331, EC 2.7.4.6). Catalysed by nucleoside-diphosphate kinase: KBP46_05370.

Reaction sequence 7:
(1) Octanoyl-[acp] => [Lipoyl-carrier protein E2]-N6-octanoyl-L-lysine. Octanoyl-[acp] + Lipoyl-carrier protein E2 <=> [Lipoyl-carrier protein E2]-N6-octanoyl-L-lysine + Acyl-carrier protein (R12427, EC 2.3.1.181). Catalysed by lipoyl(octanoyl) transferase: lipB (KBP46_07120).
(2) [Lipoyl-carrier protein E2]-N6-octanoyl-L-lysine => Enzyme N6-(dihydrolipoyl)lysine. [Lipoyl-carrier protein E2]-N6-octanoyl-L-lysine + [Fe-S] cluster scaffold protein carrying a [4Fe-4S]2+ cluster + 2 S-Adenosyl-L-methionine + 2 Reduced [2Fe-2S] ferredoxin + 8 H+ <=> Enzyme N6-(dihydrolipoyl)lysine + [Fe-S] cluster scaffold protein + 2 Hydrogen sulfide + 4 Fe2+ + 2 L-Methionine + 2 5'-Deoxyadenosine + 2 Oxidized [2Fe-2S] ferredoxin (R12423, EC 2.8.1.8). Catalysed by lipoyl synthase: lipA (KBP46_08505).
(3) From the substrate of step 1: Octanoyl-[acp] => [Glycine cleavage system H]-N6-octanoyl-L-lysine. Octanoyl-[acp] + Glycine cleavage system H <=> [Glycine cleavage system H]-N6-octanoyl-L-lysine + Acyl-carrier protein (R12428, EC 2.3.1.181). Catalysed by lipoyl(octanoyl) transferase: lipB.
(4) [Glycine cleavage system H]-N6-octanoyl-L-lysine => Dihydrolipoylprotein. [Glycine cleavage system H]-N6-octanoyl-L-lysine + [Fe-S] cluster scaffold protein carrying a [4Fe-4S]2+ cluster + 2 S-Adenosyl-L-methionine + 2 Reduced [2Fe-2S] ferredoxin + 8 H+ <=> Dihydrolipoylprotein + [Fe-S] cluster scaffold protein + 2 Hydrogen sulfide + 4 Fe2+ + 2 L-Methionine + 2 5'-Deoxyadenosine + 2 Oxidized [2Fe-2S] ferredoxin (R12424, EC 2.8.1.8). Catalysed by lipoyl synthase: lipA.

Reaction sequence 8 (genes listed for only part of it):
(1) L-Glutamate => L-Glutamyl-tRNA(Glu). tRNA(Glu) + L-Glutamate + ATP <=> L-Glutamyl-tRNA(Glu) + Diphosphate + AMP (R05578, EC 6.1.1.24). Catalysed by nondiscriminating glutamyl-tRNA synthetase: KBP46_17375.
(2) L-Glutamyl-tRNA(Glu) => (S)-4-Amino-5-oxopentanoate. Reaction R04109. No gene is listed for this step.
(3) (S)-4-Amino-5-oxopentanoate => 5-Aminolevulinate. 5-Aminolevulinate <=> (S)-4-Amino-5-oxopentanoate (R02272, EC 5.4.3.8). Catalysed by glutamate-1-semialdehyde 2,1-aminomutase: hemL (KBP46_20850).
(4) 5-Aminolevulinate => Porphobilinogen. 2 5-Aminolevulinate <=> Porphobilinogen + 2 H2O (R00036, EC 4.2.1.24). Catalysed by porphobilinogen synthase: hemB (KBP46_20205).
(5) Porphobilinogen => Hydroxymethylbilane. 4 Porphobilinogen + H2O <=> Hydroxymethylbilane + 4 Ammonia (R00084, EC 2.5.1.61). Catalysed by hydroxymethylbilane synthase: hemC (KBP46_14075).
(6) Hydroxymethylbilane => Uroporphyrinogen III. Hydroxymethylbilane <=> Uroporphyrinogen III + H2O (R03165, EC 4.2.1.75). Catalysed by uroporphyrinogen-III synthase: KBP46_13645, KBP46_14080.
(7) Uroporphyrinogen III => Coproporphyrinogen III. Uroporphyrinogen III <=> Coproporphyrinogen III + 4 CO2 (R03197, EC 4.1.1.37). Catalysed by uroporphyrinogen decarboxylase: hemE (KBP46_14085).
(8) Coproporphyrinogen III => Protoporphyrinogen IX. Coproporphyrinogen III + 2 S-Adenosyl-L-methionine <=> Protoporphyrinogen IX + 2 CO2 + 2 L-Methionine + 2 5'-Deoxyadenosine (R06895, EC 1.3.98.3). Catalysed by oxygen-independent coproporphyrinogen III oxidase: hemN (KBP46_06530).
(9) Protoporphyrinogen IX => Protoporphyrin. Protoporphyrinogen IX + 3 Acceptor <=> Protoporphyrin + 3 Reduced acceptor (R12605, EC 1.3.99.-). Catalysed by protoporphyrinogen IX oxidase: KBP46_07255.
(10) Protoporphyrin => Heme. Protoporphyrin + Fe2+ <=> Heme + 2 H+ (R00310, EC 4.98.1.1). Catalysed by protoporphyrin/coproporphyrin ferrochelatase: hemH (KBP46_19035).

Reaction sequence 9 (genes listed for only part of it):
(1) GTP => 2,5-Diamino-6-(5-phospho-D-ribosylamino)pyrimidin-4(3H)-one. GTP + 4 H2O <=> Formate + 2,5-Diamino-6-(5-phospho-D-ribosylamino)pyrimidin-4(3H)-one + 2 Orthophosphate (R00425, EC 3.5.4.25). Catalysed by GTP cyclohydrolase II: ribA (KBP46_04115), ribA (KBP46_12045), ribA (KBP46_23225); 3,4-dihydroxy 2-butanone 4-phosphate synthase / GTP cyclohydrolase II: ribB (KBP46_19085).
(2) 2,5-Diamino-6-(5-phospho-D-ribosylamino)pyrimidin-4(3H)-one => 5-Amino-6-(5'-phosphoribosylamino)uracil. 2,5-Diamino-6-(5-phospho-D-ribosylamino)pyrimidin-4(3H)-one + H2O <=> 5-Amino-6-(5'-phosphoribosylamino)uracil + Ammonia (R03459, EC 3.5.4.26). Catalysed by diaminohydroxyphosphoribosylaminopyrimidine deaminase / 5-amino-6-(5-phosphoribosylamino)uracil reductase: ribD (KBP46_11105).
(3) 5-Amino-6-(5'-phosphoribosylamino)uracil => 5-Amino-6-(5'-phospho-D-ribitylamino)uracil. 5-Amino-6-(5'-phospho-D-ribitylamino)uracil + NADP+ <=> 5-Amino-6-(5'-phosphoribosylamino)uracil + NADPH + H+ (R03458, EC 1.1.1.193). Catalysed by diaminohydroxyphosphoribosylaminopyrimidine deaminase / 5-amino-6-(5-phosphoribosylamino)uracil reductase: ribD.
(4) 5-Amino-6-(5'-phospho-D-ribitylamino)uracil => 5-Amino-6-(1-D-ribitylamino)uracil. Reaction R07280. No gene is listed for this step.
(5) New starting compound: D-Ribulose 5-phosphate => L-3,4-Dihydroxybutan-2-one 4-phosphate. D-Ribulose 5-phosphate <=> L-3,4-Dihydroxybutan-2-one 4-phosphate + Formate (R07281, EC 4.1.99.12). Catalysed by 3,4-dihydroxy 2-butanone 4-phosphate synthase: ribB (KBP46_18260); 3,4-dihydroxy 2-butanone 4-phosphate synthase / GTP cyclohydrolase II: ribB.
(6) 5-Amino-6-(1-D-ribitylamino)uracil + L-3,4-Dihydroxybutan-2-one 4-phosphate => 6,7-Dimethyl-8-(D-ribityl)lumazine. 5-Amino-6-(1-D-ribitylamino)uracil + L-3,4-Dihydroxybutan-2-one 4-phosphate <=> 6,7-Dimethyl-8-(D-ribityl)lumazine + 2 H2O + Orthophosphate (R04457, EC 2.5.1.78). Catalysed by 6,7-dimethyl-8-ribityllumazine synthase: KBP46_14200.
(7) 6,7-Dimethyl-8-(D-ribityl)lumazine => Riboflavin. 2 6,7-Dimethyl-8-(D-ribityl)lumazine <=> Riboflavin + 5-Amino-6-(1-D-ribitylamino)uracil (R00066, EC 2.5.1.9). Catalysed by riboflavin synthase: KBP46_17485.
(8) Riboflavin => FMN. ATP + Riboflavin <=> ADP + FMN (R00549, EC 2.7.1.26). Catalysed by riboflavin kinase / FMN adenylyltransferase: KBP46_02410.
(9) FMN => FAD. ATP + FMN <=> Diphosphate + FAD (R00161, EC 2.7.7.2). Catalysed by riboflavin kinase / FMN adenylyltransferase: KBP46_02410.

Reaction sequence 10 (genes listed for only part of it):
(1) Malonyl-[acyl-carrier protein] => Malonyl-[acp] methyl ester. Reaction R09543. No gene is listed for this step.
(2) Malonyl-[acp] methyl ester => 3-Ketoglutaryl-[acp] methyl ester. Malonyl-[acp] methyl ester + Malonyl-[acyl-carrier protein] <=> 3-Ketoglutaryl-[acp] methyl ester + CO2 + Acyl-carrier protein (R10115, EC 2.3.1.179, 2.3.1.41). Catalysed by 3-oxoacyl-[acyl-carrier-protein] synthase I: KBP46_16820; 3-oxoacyl-[acyl-carrier-protein] synthase II: fabF (KBP46_13810), KBP46_16895, fabF (KBP46_17875).
(3) 3-Ketoglutaryl-[acp] methyl ester => 3-Hydroxyglutaryl-[acp] methyl ester. 3-Ketoglutaryl-[acp] methyl ester + NADPH + H+ <=> 3-Hydroxyglutaryl-[acp] methyl ester + NADP+ (R10116, EC 1.1.1.100). Catalysed by 3-oxoacyl-[acyl-carrier protein] reductase: KBP46_05920, fabG (KBP46_15050), fabG (KBP46_16815), KBP46_23255, KBP46_23260.
(4) 3-Hydroxyglutaryl-[acp] methyl ester => Enoylglutaryl-[acp] methyl ester. 3-Hydroxyglutaryl-[acp] methyl ester <=> Enoylglutaryl-[acp] methyl ester + H2O (R10117, EC 4.2.1.59). Catalysed by 3-hydroxyacyl-[acyl-carrier-protein] dehydratase: KBP46_16865.
(5) Enoylglutaryl-[acp] methyl ester => Glutaryl-[acp] methyl ester. Enoylglutaryl-[acp] methyl ester + NADPH + H+ <=> Glutaryl-[acp] methyl ester + NADP+ (R10118, EC 1.3.1.10). Catalysed by enoyl-[acyl-carrier protein] reductase I: KBP46_05130.
(6) Glutaryl-[acp] methyl ester => 3-Ketopimeloyl-[acp] methyl ester. Glutaryl-[acp] methyl ester + Malonyl-[acyl-carrier protein] <=> 3-Ketopimeloyl-[acp] methyl ester + CO2 + Acyl-carrier protein (R10119, EC 2.3.1.179, 2.3.1.41). Catalysed by 3-oxoacyl-[acyl-carrier-protein] synthase I: KBP46_16820; 3-oxoacyl-[acyl-carrier-protein] synthase II: fabF, KBP46_16895.
(7) 3-Ketopimeloyl-[acp] methyl ester => 3-Hydroxypimeloyl-[acp] methyl ester. 3-Ketopimeloyl-[acp] methyl ester + NADPH + H+ <=> 3-Hydroxypimeloyl-[acp] methyl ester + NADP+ (R10120, EC 1.1.1.100). Catalysed by 3-oxoacyl-[acyl-carrier protein] reductase: KBP46_05920, fabG, KBP46_23255, KBP46_23260.
(8) 3-Hydroxypimeloyl-[acp] methyl ester => Enoylpimeloyl-[acp] methyl ester. 3-Hydroxypimeloyl-[acp] methyl ester <=> Enoylpimeloyl-[acp] methyl ester + H2O (R10121, EC 4.2.1.59). Catalysed by 3-hydroxyacyl-[acyl-carrier-protein] dehydratase: KBP46_16865.
(9) Enoylpimeloyl-[acp] methyl ester => Pimeloyl-[acyl-carrier protein] methyl ester. Enoylpimeloyl-[acp] methyl ester + NADPH + H+ <=> Pimeloyl-[acyl-carrier protein] methyl ester + NADP+ (R10122, EC 1.3.1.10). Catalysed by enoyl-[acyl-carrier protein] reductase I: KBP46_05130.
(10) Pimeloyl-[acyl-carrier protein] methyl ester => Pimeloyl-[acyl-carrier protein]. Reaction R09725. No gene is listed for this step.

Reaction sequence 11 (genes listed for only part of it):
(1) Chorismate <=> Isochorismate. Reaction R01717. No gene is listed for this step.
(2) Isochorismate => 2-Succinyl-5-enolpyruvyl-6-hydroxy-3-cyclohexene-1-carboxylate. Isochorismate + 2-Oxoglutarate <=> 2-Succinyl-5-enolpyruvyl-6-hydroxy-3-cyclohexene-1-carboxylate + CO2 (R08165, EC 2.2.1.9). Catalysed by 2-succinyl-5-enolpyruvyl-6-hydroxy-3-cyclohexene-1-carboxylate synthase: menD (KBP46_15905).
(3) 2-Succinyl-5-enolpyruvyl-6-hydroxy-3-cyclohexene-1-carboxylate => (1R,6R)-6-Hydroxy-2-succinylcyclohexa-2,4-diene-1-carboxylate. Reaction R08166. No gene is listed for this step.
(4) (1R,6R)-6-Hydroxy-2-succinylcyclohexa-2,4-diene-1-carboxylate => 2-Succinylbenzoate. 2-Succinylbenzoate + H2O <=> (1R,6R)-6-Hydroxy-2-succinylcyclohexa-2,4-diene-1-carboxylate (R04031, EC 4.2.1.113). Catalysed by o-succinylbenzoate synthase: KBP46_21120.
(5) 2-Succinylbenzoate => 2-Succinylbenzoyl-CoA. ATP + 2-Succinylbenzoate + CoA <=> AMP + Diphosphate + 2-Succinylbenzoyl-CoA (R04030, EC 6.2.1.26). Catalysed by o-succinylbenzoate---CoA ligase: KBP46_18600.
(6) 2-Succinylbenzoyl-CoA => 1,4-Dihydroxy-2-naphthoyl-CoA. 2-Succinylbenzoyl-CoA <=> 1,4-Dihydroxy-2-naphthoyl-CoA + H2O (R07263, EC 4.1.3.36). Catalysed by naphthoate synthase: KBP46_02300.
(7) 1,4-Dihydroxy-2-naphthoyl-CoA => 1,4-Dihydroxy-2-naphthoate. 1,4-Dihydroxy-2-naphthoyl-CoA + H2O <=> 1,4-Dihydroxy-2-naphthoate + CoA (R07262, EC 3.1.2.28). Catalysed by 1,4-dihydroxy-2-naphthoyl-CoA hydrolase: KBP46_21270.
(8) 1,4-Dihydroxy-2-naphthoate + all-trans-Polyprenyl diphosphate => Demethylmenaquinol. all-trans-Polyprenyl diphosphate + 1,4-Dihydroxy-2-naphthoate <=> Demethylmenaquinol + Diphosphate + CO2 (R10757, EC 2.5.1.74). Catalysed by 1,4-dihydroxy-2-naphthoate polyprenyltransferase: menA (KBP46_02305).
(9) Demethylmenaquinol => Menaquinol. Demethylmenaquinol + S-Adenosyl-L-methionine <=> Menaquinol + S-Adenosyl-L-homocysteine (R09736, EC 2.1.1.163). Catalysed by demethylmenaquinone methyltransferase / 2-methoxy-6-polyprenyl-1,4-benzoquinol methylase: ubiE (KBP46_06960).

Reaction sequence 12 (genes listed for only part of it):
(1) L-Glutamyl-tRNA(Glu) => (S)-4-Amino-5-oxopentanoate. Reaction R04109. No gene is listed for this step.
(2) (S)-4-Amino-5-oxopentanoate => 5-Aminolevulinate. Reaction R02272 (hemL), as in step 3 of reaction sequence 8.
(3) 5-Aminolevulinate => Porphobilinogen. Reaction R00036 (hemB), as in step 4 of reaction sequence 8.
(4) Porphobilinogen => Hydroxymethylbilane. Reaction R00084 (hemC), as in step 5 of reaction sequence 8.
(5) Hydroxymethylbilane => Uroporphyrinogen III. Reaction R03165 (KBP46_13645, KBP46_14080), as in step 6 of reaction sequence 8.
(6) Uroporphyrinogen III => Precorrin 2. 2 S-Adenosyl-L-methionine + Uroporphyrinogen III <=> 2 S-Adenosyl-L-homocysteine + Precorrin 2 (R03194, EC 2.1.1.107). Catalysed by uroporphyrin-III C-methyltransferase / precorrin-2 dehydrogenase / sirohydrochlorin ferrochelatase: cobA (KBP46_02825).
(7) Precorrin 2 => Sirohydrochlorin. Precorrin 2 + NAD+ <=> Sirohydrochlorin + NADH + H+ (R03947, EC 1.3.1.76). Catalysed by uroporphyrin-III C-methyltransferase / precorrin-2 dehydrogenase / sirohydrochlorin ferrochelatase: cobA.
(8) Sirohydrochlorin => Siroheme. Siroheme + 2 H+ <=> Fe2+ + Sirohydrochlorin (R02864, EC 4.99.1.4). Catalysed by uroporphyrin-III C-methyltransferase / precorrin-2 dehydrogenase / sirohydrochlorin ferrochelatase: cobA.

Reaction sequence 13 (genes listed for only part of it):
(1) Sulfur-carrier protein => Adenylyl-[sulfur-carrier protein]. Reaction R07459. No gene is listed for this step.
(2) Adenylyl-[sulfur-carrier protein] => Thiocarboxy-[sulfur-carrier protein]. Reaction R07461. No gene is listed for this step.
(3) New starting compound: L-Tyrosine => Iminoglycine. L-Tyrosine + S-Adenosyl-L-methionine + Reduced acceptor <=> Iminoglycine + 4-Cresol + 5'-Deoxyadenosine + L-Methionine + Acceptor (R10246, EC 4.1.99.19). Catalysed by 2-iminoacetate synthase: thiH (KBP46_16600).
(4) 1-Deoxy-D-xylulose 5-phosphate + Iminoglycine + Thiocarboxy-[sulfur-carrier protein] => 2-[(2R,5Z)-2-Carboxy-4-methylthiazol-5(2H)-ylidene]ethyl phosphate. 1-Deoxy-D-xylulose 5-phosphate + Iminoglycine + Thiocarboxy-[sulfur-carrier protein] <=> 2-[(2R,5Z)-2-Carboxy-4-methylthiazol-5(2H)-ylidene]ethyl phosphate + Sulfur-carrier protein + 2 H2O (R10247, EC 2.8.1.10). Catalysed by thiazole synthase: KBP46_16595.
(5) 2-[(2R,5Z)-2-Carboxy-4-methylthiazol-5(2H)-ylidene]ethyl phosphate => 2-(2-Carboxy-4-methylthiazol-5-yl)ethyl phosphate. Reaction R09977. No gene is listed for this step.
(6) New starting compound: Aminoimidazole ribotide => 4-Amino-2-methyl-5-(phosphooxymethyl)pyrimidine. Aminoimidazole ribotide + S-Adenosyl-L-methionine <=> 4-Amino-2-methyl-5-(phosphooxymethyl)pyrimidine + 5'-Deoxyadenosine + L-Methionine + Formate + CO (R03472, EC 4.1.99.17). Catalysed by phosphomethylpyrimidine synthase: thiC (KBP46_16575).
(7) 4-Amino-2-methyl-5-(phosphooxymethyl)pyrimidine => 4-Amino-5-hydroxymethyl-2-methylpyrimidine diphosphate. ATP + 4-Amino-2-methyl-5-(phosphooxymethyl)pyrimidine <=> ADP + 4-Amino-5-hydroxymethyl-2-methylpyrimidine diphosphate (R04509, EC 2.7.4.7). Catalysed by hydroxymethylpyrimidine/phosphomethylpyrimidine kinase: KBP46_16585.
(8) 4-Amino-5-hydroxymethyl-2-methylpyrimidine diphosphate + 2-(2-Carboxy-4-methylthiazol-5-yl)ethyl phosphate => Thiamin monophosphate. 4-Amino-5-hydroxymethyl-2-methylpyrimidine diphosphate + 2-(2-Carboxy-4-methylthiazol-5-yl)ethyl phosphate <=> Thiamin monophosphate + Diphosphate + CO2 (R10712, EC 2.5.1.3). Catalysed by thiamine-phosphate pyrophosphorylase: KBP46_16580, KBP46_16590.
(9) Thiamin monophosphate => Thiamin diphosphate. ATP + Thiamin monophosphate <=> ADP + Thiamin diphosphate (R00617, EC 2.7.4.16). Catalysed by thiamine-monophosphate kinase: thiL (KBP46_14670).

Reaction sequence 14 (genes listed for only part of it):
(1) L-Aspartate => Iminoaspartate. L-Aspartate + Oxygen <=> Iminoaspartate + Hydrogen peroxide (R00481, EC 1.4.3.16). Catalysed by L-aspartate oxidase: nadB (KBP46_13450).
(2) Iminoaspartate => Quinolinate. Reaction R04292. No gene is listed for this step.
(3) Quinolinate => Nicotinate D-ribonucleotide. Nicotinate D-ribonucleotide + Diphosphate + CO2 <=> Quinolinate + 5-Phospho-alpha-D-ribose 1-diphosphate (R03348, EC 2.4.2.19). Catalysed by nicotinate-nucleotide pyrophosphorylase (carboxylating): nadC (KBP46_13455).
(4) Nicotinate D-ribonucleotide => Deamino-NAD+. ATP + Nicotinate D-ribonucleotide <=> Diphosphate + Deamino-NAD+ (R03005, EC 2.7.7.18). Catalysed by nicotinate-nucleotide adenylyltransferase: KBP46_12340.
(5) Deamino-NAD+ => NAD+. ATP + Deamino-NAD+ + Ammonia <=> AMP + Diphosphate + NAD+ (R00189, EC 6.3.1.5). Catalysed by NAD+ synthase: nadE (KBP46_20705).

Reaction sequence 15 (genes listed for only part of it):
(1) Tetrahydrofolate => 5,10-Methylenetetrahydrofolate. 5,10-Methylenetetrahydrofolate + Glycine + H2O <=> Tetrahydrofolate + L-Serine (R00945, EC 2.1.2.1). Catalysed by glycine hydroxymethyltransferase: KBP46_19975.
(2) 5,10-Methylenetetrahydrofolate <=> 5,10-Methenyltetrahydrofolate. 5,10-Methylenetetrahydrofolate + NADP+ <=> 5,10-Methenyltetrahydrofolate + NADPH (R01220, EC 1.5.1.5). Catalysed by methylenetetrahydrofolate dehydrogenase (NADP+) / methenyltetrahydrofolate cyclohydrolase: KBP46_16390.
(3) 5,10-Methenyltetrahydrofolate <=> 10-Formyltetrahydrofolate. 5,10-Methenyltetrahydrofolate + H2O <=> 10-Formyltetrahydrofolate + H+ (R01655, EC 3.5.4.9). Catalysed by methylenetetrahydrofolate dehydrogenase (NADP+) / methenyltetrahydrofolate cyclohydrolase: KBP46_16390.
(4) 10-Formyltetrahydrofolate => Tetrahydrofolate. Reaction R00943. No gene is listed for this step.

Further reactions:
2-Methoxy-6-all-trans-polyprenyl-1,4-benzoquinol => 5-Methoxy-2-methyl-3-(all-trans-polyprenyl)benzene-1,4-diol. S-Adenosyl-L-methionine + 2-Methoxy-6-all-trans-polyprenyl-1,4-benzoquinol <=> S-Adenosyl-L-homocysteine + 5-Methoxy-2-methyl-3-(all-trans-polyprenyl)benzene-1,4-diol (R09737, EC 2.1.1.201). Catalysed by demethylmenaquinone methyltransferase / 2-methoxy-6-polyprenyl-1,4-benzoquinol methylase: ubiE.
Cob(II)yrinate a,c diamide => Adenosyl cobyrinate a,c diamide. 2 ATP + 2 Cob(II)yrinate a,c diamide + [Reduced NADPH---hemoprotein reductase] <=> 2 Triphosphate + 2 Adenosyl cobyrinate a,c diamide + [Oxidized NADPH---hemoprotein reductase] (R12184, EC 2.5.1.17). Catalysed by cob(I)alamin adenosyltransferase: KBP46_20245.
Dimethylbenzimidazole => N1-(5-Phospho-alpha-D-ribosyl)-5,6-dimethylbenzimidazole. Nicotinate D-ribonucleotide + Dimethylbenzimidazole <=> Nicotinate + N1-(5-Phospho-alpha-D-ribosyl)-5,6-dimethylbenzimidazole + H+ (R04148, EC 2.4.2.21). Catalysed by nicotinate-nucleotide--dimethylbenzimidazole phosphoribosyltransferase: cobT (KBP46_08130).
N1-(5-Phospho-alpha-D-ribosyl)-5,6-dimethylbenzimidazole => alpha-Ribazole. N1-(5-Phospho-alpha-D-ribosyl)-5,6-dimethylbenzimidazole + H2O <=> alpha-Ribazole + Orthophosphate (R04594, EC 3.1.3.73). Catalysed by alpha-ribazole phosphatase: KBP46_08120.
Adenosine-GDP-cobinamide + alpha-Ribazole => Cobamide coenzyme. Cobamide coenzyme + GMP <=> Adenosine-GDP-cobinamide + alpha-Ribazole (R05223, EC 2.7.8.26). Catalysed by adenosylcobinamide-GDP ribazoletransferase: KBP46_08125.
Coproporphyrin III => Fe-coproporphyrin III. Fe-coproporphyrin III + 2 H+ <=> Coproporphyrin III + Fe2+ (R11329, EC 4.99.1.9). Catalysed by protoporphyrin/coproporphyrin ferrochelatase: hemH.
UDP-glucose => UDP-glucuronate. UDP-glucose + H2O + 2 NAD+ <=> UDP-glucuronate + 2 NADH + 2 H+ (R00286, EC 1.1.1.22). Catalysed by UDPglucose 6-dehydrogenase: KBP46_08615, KBP46_13150.
L-Gulonate => L-Gulono-1,4-lactone. L-Gulono-1,4-lactone + H2O <=> L-Gulonate (R02933, EC 3.1.1.17). Catalysed by gluconolactonase: KBP46_07435.
2-Oxo-3-hydroxy-4-phosphobutanoate <=> O-Phospho-4-hydroxy-L-threonine. O-Phospho-4-hydroxy-L-threonine + 2-Oxoglutarate <=> 2-Oxo-3-hydroxy-4-phosphobutanoate + L-Glutamate (R05085, EC 2.6.1.52). Catalysed by phosphoserine aminotransferase: serC (KBP46_05265).
3-Amino-2-oxopropyl phosphate => Pyridoxine phosphate. 3-Amino-2-oxopropyl phosphate + 1-Deoxy-D-xylulose 5-phosphate <=> Pyridoxine phosphate + Orthophosphate + 2 H2O (R05838, EC 2.6.99.2). Catalysed by pyridoxine 5-phosphate synthase: KBP46_21380.
Pyridoxine phosphate => Pyridoxal phosphate. Pyridoxine phosphate + Oxygen <=> Hydrogen peroxide + Pyridoxal phosphate (R00278, EC 1.4.3.5). Catalysed by pyridoxamine 5'-phosphate oxidase: pdxH (KBP46_19585).
Thiamin monophosphate => Thiamine. Thiamin monophosphate + H2O <=> Thiamine + Orthophosphate (R02135, EC 3.1.3.1). Catalysed by alkaline phosphatase: KBP46_02740, KBP46_17145.
Thiamine => Thiamin diphosphate. ATP + Thiamine <=> AMP + Thiamin diphosphate (R00619, EC 2.7.6.2). Catalysed by thiamine pyrophosphokinase: KBP46_20250.
L-Glutamine => Carbamoyl phosphate. 2 ATP + L-Glutamine + HCO3- + H2O <=> 2 ADP + Orthophosphate + L-Glutamate + Carbamoyl phosphate (R00575, EC 6.3.5.5). Catalysed by carbamoyl-phosphate synthase large subunit: carB (KBP46_06345); carbamoyl-phosphate synthase small subunit: KBP46_06355.
Carbamoyl phosphate => N-Carbamoyl-L-aspartate. Carbamoyl phosphate + L-Aspartate <=> Orthophosphate + N-Carbamoyl-L-aspartate (R01397, EC 2.1.3.2). Catalysed by aspartate carbamoyltransferase catalytic subunit: KBP46_06360.
N-Carbamoyl-L-aspartate => (S)-Dihydroorotate. (S)-Dihydroorotate + H2O <=> N-Carbamoyl-L-aspartate (R01993, EC 3.5.2.3). Catalysed by dihydroorotase: KBP46_12005.
(S)-Dihydroorotate => Orotate. (S)-Dihydroorotate + Quinone <=> Orotate + Hydroquinone (R01868, EC 1.3.5.2). Catalysed by dihydroorotate dehydrogenase: KBP46_13875.
Orotate + 5-Phospho-alpha-D-ribose 1-diphosphate => Orotidine 5'-phosphate. Orotidine 5'-phosphate + Diphosphate <=> Orotate + 5-Phospho-alpha-D-ribose 1-diphosphate (R01870, EC 2.4.2.10). Catalysed by uridine monophosphate synthetase: KBP46_18850.
Orotidine 5'-phosphate => UMP. Orotidine 5'-phosphate <=> UMP + CO2 (R00965, EC 4.1.1.23). Catalysed by uridine monophosphate synthetase: KBP46_18850.
3-Aminopropanal => beta-Alanine. 3-Aminopropanal + NAD+ + H2O <=> beta-Alanine + NADH + H+ (R00904, EC 1.2.1.3). Catalysed by aldehyde dehydrogenase (NAD+): KBP46_01950, KBP46_05480.
8-Amino-7-(carboxyamino)nonanoate => Dethiobiotin. 8-Amino-7-(carboxyamino)nonanoate + ATP <=> Dethiobiotin + ADP + Orthophosphate (R12934, EC 6.3.3.3). Catalysed by dethiobiotin synthetase: bioD.
Chorismate => 4-Amino-4-deoxychorismate. Chorismate + L-Glutamine <=> 4-Amino-4-deoxychorismate + L-Glutamate (R01716, EC 2.6.1.85). Catalysed by para-aminobenzoate synthetase component I: KBP46_15915.
4-Amino-4-deoxychorismate => 4-Aminobenzoate. 4-Amino-4-deoxychorismate <=> 4-Aminobenzoate + Pyruvate (R05553, EC 4.1.3.38). Catalysed by 4-amino-4-deoxychorismate lyase: KBP46_15910.
Phylloquinone => Phylloquinol. Phylloquinone + NADH + H+ <=> Phylloquinol + NAD+ (R03816, EC 1.6.5.2). Catalysed by NAD(P)H dehydrogenase (quinone): KBP46_19650, KBP46_21875; NAD(P)H dehydrogenase (quinone): KBP46_03325.
GTP => 7,8-Dihydroneopterin 3'-triphosphate. GTP + H2O <=> 7,8-Dihydroneopterin 3'-triphosphate + Formate (R00424, EC 3.5.4.16). Catalysed by GTP cyclohydrolase IA: folE.
7,8-Dihydroneopterin 3'-triphosphate => 6-Pyruvoyltetrahydropterin. 7,8-Dihydroneopterin 3'-triphosphate <=> 6-Pyruvoyltetrahydropterin + Triphosphate (R04286, EC 4.2.3.12). Catalysed by 6-pyruvoyltetrahydropterin/6-carboxytetrahydropterin synthase: KBP46_19385.
4-Methyl-5-(2-phosphooxyethyl)thiazole + 4-Amino-5-hydroxymethyl-2-methylpyrimidine diphosphate => Thiamin monophosphate. 4-Amino-5-hydroxymethyl-2-methylpyrimidine diphosphate + 4-Methyl-5-(2-phosphooxyethyl)thiazole <=> Diphosphate + Thiamin monophosphate (R03223, EC 2.5.1.3). Catalysed by thiamine-phosphate pyrophosphorylase: KBP46_16580, KBP46_16590.
Menaquinone => Menaquinol. Menaquinone + H+ + NADH <=> Menaquinol + NAD+ (R02964, EC 1.6.5.2). Catalysed by NAD(P)H dehydrogenase (quinone): KBP46_19650, KBP46_21875; NAD(P)H dehydrogenase (quinone): KBP46_03325.
NAD+ => NADP+. ATP + NAD+ <=> ADP + NADP+ (R00104, EC 2.7.1.23). Catalysed by NAD+ kinase: KBP46_14780.
Dihydrofolate <=> Folate. Dihydrofolate + NAD+ <=> Folate + NADH + H+ (R02235, EC 1.5.1.3). Catalysed by dihydrofolate reductase: KBP46_11365.
Folate => Tetrahydrofolate. Tetrahydrofolate + 2 NAD+ <=> Folate + 2 NADH + 2 H+ (R00937, EC 1.5.1.3). Catalysed by dihydrofolate reductase: KBP46_11365.
Tetrahydrofolate <=> THF-L-glutamate. ATP + Tetrahydrofolate + L-Glutamate <=> ADP + Orthophosphate + THF-L-glutamate (R00942, EC 6.3.2.17). Catalysed by dihydrofolate synthase / folylpolyglutamate synthase: KBP46_14880.
Folate => Tetrahydrofolate. Tetrahydrofolate + 2 NADP+ <=> Folate + 2 NADPH + 2 H+ (R00940, EC 1.5.1.3). Catalysed by dihydrofolate reductase: KBP46_11365.
Dihydrofolate <=> Folate. Dihydrofolate + NADP+ <=> Folate + NADPH + H+ (R02236, EC 1.5.1.3). Catalysed by dihydrofolate reductase: KBP46_11365.
UDP-glucuronate <=> UDP-D-galacturonate (R01385, EC 5.1.3.6). Catalysed by UDP-glucuronate 4-epimerase: KBP46_08610, KBP46_15845.
4-Amino-5-hydroxymethyl-2-methylpyrimidine => 4-Amino-2-methyl-5-(phosphooxymethyl)pyrimidine. ATP + 4-Amino-5-hydroxymethyl-2-methylpyrimidine <=> ADP + 4-Amino-2-methyl-5-(phosphooxymethyl)pyrimidine (R03471, EC 2.7.1.49). Catalysed by hydroxymethylpyrimidine/phosphomethylpyrimidine kinase: KBP46_16585.
Enzyme N6-(dihydrolipoyl)lysine <=> Enzyme N6-(lipoyl)lysine. Enzyme N6-(dihydrolipoyl)lysine + NAD+ <=> Enzyme N6-(lipoyl)lysine + NADH + H+ (R07618, EC 1.8.1.4). Catalysed by dihydrolipoyl dehydrogenase: lpdA (KBP46_01645), lpdA (KBP46_06605), lpdA (KBP46_22690).
L-Methionine => S-Adenosyl-L-methionine. Orthophosphate + Diphosphate + S-Adenosyl-L-methionine <=> ATP + L-Methionine + H2O (R00177, EC 2.5.1.6). Catalysed by S-adenosylmethionine synthetase: metK (KBP46_16715).
Nicotinamide => Nicotinate. Nicotinamide + H2O <=> Nicotinate + Ammonia (R01268, EC 3.5.1.19). Catalysed by nicotinamidase/pyrazinamidase: pncA (KBP46_03435).
Nicotinate => Nicotinate D-ribonucleotide. Nicotinate D-ribonucleotide + Diphosphate + ADP + Orthophosphate <=> Nicotinate + 5-Phospho-alpha-D-ribose 1-diphosphate + ATP + H2O + H+ (R01724, EC 6.3.4.21). Catalysed by nicotinate phosphoribosyltransferase: pncB (KBP46_12745).
Cob(I)alamin => Cobamide coenzyme. ATP + Cob(I)alamin <=> Triphosphate + Cobamide coenzyme (R01492, EC 2.5.1.17). Catalysed by cob(I)alamin adenosyltransferase: KBP46_20245.
3-(4-Hydroxyphenyl)pyruvate => Homogentisate. 3-(4-Hydroxyphenyl)pyruvate + Oxygen <=> Homogentisate + CO2 (R02521, EC 1.13.11.27). Catalysed by 4-hydroxyphenylpyruvate dioxygenase: hppD (KBP46_09495).
L-Cysteine => [Enzyme]-S-sulfanylcysteine. [Enzyme]-cysteine + L-Cysteine <=> [Enzyme]-S-sulfanylcysteine + L-Alanine (R07460, EC 2.8.1.7). Catalysed by cysteine desulfurase: KBP46_08665.
7,8-Dihydrobiopterin => Tetrahydrobiopterin. Tetrahydrobiopterin + NADP+ <=> 7,8-Dihydrobiopterin + NADPH + H+ (R11765, EC 1.5.1.3). Catalysed by dihydrofolate reductase: KBP46_11365.
THF-polyglutamate <=> THF-polyglutamate. ATP + THF-polyglutamate(n) + L-Glutamate <=> ADP + Orthophosphate + THF-polyglutamate(n+1) (R04241, EC 6.3.2.17). Catalysed by dihydrofolate synthase / folylpolyglutamate synthase: KBP46_14880.

This pathway is Biosynthesis of cofactors - Chryseobacterium sp. PCH239.
KEGG pathway chrh01240
Class: Pathway map

Modules complete in this genome:
Tetrahydrofolate biosynthesis, GTP => THF (M00126)
Adenine ribonucleotide biosynthesis, IMP => ADP,ATP (M00049)
Pyrimidine ribonucleotide biosynthesis, UMP => UDP/UTP,CDP/CTP (M00052)
Pantothenate biosynthesis, valine/L-aspartate => pantothenate (M00119)
Coenzyme A biosynthesis, pantothenate => CoA (M00120)
Biotin biosynthesis, pimeloyl-ACP/CoA => biotin (M00123)
Lipoic acid biosynthesis, plants and bacteria, octanoyl-ACP => dihydrolipoyl-E2/H (M00881)
